AGORA2 Edwardsiella tarda NBRC 105688: Fatty acid oxidation
Organism: Edwardsiella tarda NBRC 105688
13 reactions and 11 genes.

- Acetyl-CoA + Butanoyl-CoA <=> 3-Oxohexanoyl-CoA + CoA in the cytosol. acetyl-CoA C-acyltransferase (butanoyl-CoA) (r) (EC 2.3.1.16), encoded by ET1_RS03515 or (K8O98_RS11775 or ET1_RS03515).
- Acetyl-CoA + Hexanoyl-CoA (n-C6:0CoA) <=> 3-Oxooctanoyl-CoA + CoA in the cytosol. acetyl-CoA C-acyltransferase (hexanoyl-CoA) (r) (EC 2.3.1.16), encoded by ET1_RS03515.
- Acetyl-CoA + Octanoyl-CoA (n-C8:0CoA) <=> 3-Oxodecanoyl-CoA + CoA in the cytosol. acetyl-CoA C-acyltransferase (octanoyl-CoA) (r) (EC 2.3.1.16), encoded by ET1_RS03515.
- Acetyl-CoA + Decanoyl-CoA (n-C10:0CoA) <=> 3-Oxododecanoyl-CoA + CoA in the cytosol. acetyl-CoA C-acyltransferase (decanoyl-CoA) (r) (EC 2.3.1.16), encoded by ET1_RS03515.
- Acetyl-CoA + Dodecanoyl-CoA (n-C12:0CoA) <=> 3-Oxotetradecanoyl-CoA + CoA in the cytosol. acetyl-CoA C-acyltransferase (dodecanoyl-CoA) (r) (EC 2.3.1.16), encoded by ET1_RS03515.
- Acetyl-CoA + Tetradecanoyl-CoA (n-C14:0CoA) <=> 3-oxopalmitoyl-CoA(4-) + CoA in the cytosol. acetyl-CoA C-acyltransferase (tetradecanoyl-CoA) (r) (EC 2.3.1.16), encoded by ET1_RS03515.
- H2O + O-Acylcarnitine <=> R total + L-Carnitine + H+ in the cytosol. O-Acylcarnitine acylhydrolase, encoded by pgl.
- L-Carnitine + crotonobetainyl-CoA <=> L-Carnitinyl-CoA + crotonobetaine in the cytosol. crotonobetainyl-CoA: carnitine CoA transferase (EC 2.8.3.21), encoded by ET1_RS08385.
- acyl carrier protein + Acetyl-CoA <=> Acetyl-ACP + CoA in the cytosol. Acetyl Coenzyme A Acp Transacylase (EC 2.3.1.38), encoded by ET1_RS03190 and ET1_RS03210.
- gamma-butyrobetainyl-CoA + NAD+ <=> crotonobetainyl-CoA + H+ + NADH in the cytosol. Butyrobetainyl-CoA conversion to crotonobetainyl-CoA, no gene assigned.
- acyl carrier protein + Malonyl-CoA <=> CoA + Malonyl-[acyl-carrier protein] in the cytosol. Malonyl Coenzyme A-Acp Transacylase (EC 2.3.1.85), encoded by ET1_RS03195 or WP_005293833.1.
- O2 + Palmitoyl-CoA (n-C16:0CoA) + All-trans-Retinol => Retinyl Palmitate + CoA + H2O in the cytosol. Palmitoyl-CoA:retinol O-acyltransferase, encoded by pta or ET1_RS05745.
- H2O + leukotriene C4(2-) <=> L-glutamate + Leukotriene D4 in the cytosol. (5-Glutamyl)-Peptide:Amino-Acid 5-Glutamyltransferase Arachidonic Acid Metabolism (EC 3.4.19.14), encoded by iadA.

Genes: ET1_RS03515, K8O98_RS11775, pgl, ET1_RS03190, ET1_RS03210, ET1_RS08385, ET1_RS03195, WP_005293833.1, pta, ET1_RS05745, iadA